Cyanoamino acid metabolism - Rhizobium leguminosarum bv. trifolii WSM2304
KEGG pathway rlt00460
Organism: Rhizobium leguminosarum bv. trifolii WSM2304 (Prokaryotes > Bacteria > Alphaproteobacteria > Rhizobium)
The steps and any description are KEGG's general ones. This genome's genes are matched to them by orthology.
Only part of this genome's gene assignments is listed here.
Class: Metabolism > Metabolism of other amino acids

## Reactions
alpha-Aminopropiononitrile => Alanine. alpha-Aminopropiononitrile + 2 H2O <=> Alanine + Ammonia (R03542, EC 3.5.5.1). Catalysed by nitrilase: Rleg2_5009.
gamma-Amino-gamma-cyanobutanoate => Glutamate. gamma-Amino-gamma-cyanobutanoate + 2 H2O <=> Glutamate + Ammonia (R01887, EC 3.5.5.1). Catalysed by nitrilase: Rleg2_5009.
L-Asparagine => L-Aspartate. L-Asparagine + H2O <=> L-Aspartate + Ammonia (R00485, EC 3.5.1.1). Catalysed by L-asparaginase: Rleg2_4951.
3-Cyano-L-alanine => gamma-Glutamyl-beta-cyanoalanine. 3-Cyano-L-alanine + L-Glutamate <=> gamma-Glutamyl-beta-cyanoalanine + H2O (R03970, EC 2.3.2.2). Catalysed by gamma-glutamyltranspeptidase / glutathione hydrolase: Rleg2_3281, Rleg2_3779.
3-Aminopropiononitrile => gamma-Glutamyl-beta-aminopropiononitrile. 3-Aminopropiononitrile + L-Glutamate <=> gamma-Glutamyl-beta-aminopropiononitrile + H2O (R03971, EC 2.3.2.2). Catalysed by gamma-glutamyltranspeptidase / glutathione hydrolase: Rleg2_3281, Rleg2_3779.
Dhurrin => (S)-4-Hydroxymandelonitrile. Dhurrin + H2O <=> (S)-4-Hydroxymandelonitrile + beta-D-Glucose (R10035, EC 3.2.1.21). Catalysed by beta-glucosidase: Rleg2_4787; beta-glucosidase: Rleg2_3403.
Glycine <=> L-Serine. 5,10-Methylenetetrahydrofolate + Glycine + H2O <=> Tetrahydrofolate + L-Serine (R00945, EC 2.1.2.1). Catalysed by glycine hydroxymethyltransferase: Rleg2_1177, Rleg2_1626.
Prunasin => Mandelonitrile. Prunasin + H2O <=> Mandelonitrile + D-Glucose (R02558, EC 3.2.1.21). Catalysed by beta-glucosidase: Rleg2_4787; beta-glucosidase: Rleg2_3403.
Amygdalin => Prunasin. Prunasin + D-Glucose <=> Amygdalin + H2O (R02985, EC 3.2.1.21). Catalysed by beta-glucosidase: Rleg2_4787; beta-glucosidase: Rleg2_3403.
Lotaustralin => (2R)-2-Hydroxy-2-methylbutanenitrile. Lotaustralin + H2O <=> (2R)-2-Hydroxy-2-methylbutanenitrile + beta-D-Glucose (R10039, EC 3.2.1.21). Catalysed by beta-glucosidase: Rleg2_4787; beta-glucosidase: Rleg2_3403.
Linamarin => Acetone cyanohydrin. Linamarin + H2O <=> Acetone cyanohydrin + beta-D-Glucose (R10040, EC 3.2.1.21). Catalysed by beta-glucosidase: Rleg2_4787; beta-glucosidase: Rleg2_3403.
